output_orthofinder_from_IAI1 (PaulineGHG/aucomana): thiamine salvage II
Organism: an organism or community that the file does not name
3 reactions and 3 genes.

1. hydoxyethylthiazole kinase
   ATP + 5-(2-hydroxyethyl)-4-methylthiazole → H+ + ADP + 4-methyl-5-(2-phosphooxyethyl)thiazole  (cytosol)
   Genes: SF2166

2. thiamin phosphate synthase (thiamin phosphate pyrophosphorylase)
   4-methyl-5-(2-phosphooxyethyl)thiazole + 4-amino-2-methyl-5-(diphosphooxymethyl)pyrimidine + H+ → thiamine phosphate + diphosphate  (cytosol)
   Genes: SF4065

3. thiamin-monophosphate kinase
   thiamine phosphate + ATP → thiamine diphosphate + ADP  (cytosol)
   Genes: SF0354

Genes: SF0354, SF4065, SF2166